Cardiolipin Biosynthesis CL(10:0/14:0/i-15:0/i-22:0) (SMP0177704, PW179396)

Organism: Homo sapiens
Category: Metabolite Pathway / Metabolic

Summary:
Cardiolipin (CL) is an important component of the inner mitochondrial membrane where it constitutes about 20% of the total lipid composition. It is essential for the optimal function of numerous enzymes that are involved in mitochondrial energy metabolism (Wikipedia). Cardiolipin biosynthesis occurs mainly in the mitochondria, but there also exists an alternative synthesis route for CDP-diacylglycerol that takes place in the endoplasmic reticulum. This second route may supplement this pathway. All membrane-localized enzymes are coloured dark green in the image. First, dihydroxyacetone phosphate (or glycerone phosphate) from glycolysis is used by the cytosolic enzyme glycerol-3-phosphate dehydrogenase [NAD(+)] to synthesize sn-glycerol 3-phosphate. Second, the mitochondrial outer membrane enzyme glycerol-3-phosphate acyltransferase esterifies an acyl-group to the sn-1 position of sn-glycerol 3-phosphate to form 1-acyl-sn-glycerol 3-phosphate (lysophosphatidic acid or LPA). Third, the enzyme 1-acyl-sn-glycerol-3-phosphate acyltransferase converts LPA into phosphatidic acid (PA or 1,2-diacyl-sn-glycerol 3-phosphate) by esterifying an acyl-group to the sn-2 position of the glycerol backbone. PA is then transferred to the inner mitochondrial membrane to continue cardiolipin synthesis. Fourth, magnesium-dependent phosphatidate cytidylyltransferase catalyzes the conversion of PA into CDP-diacylglycerol. Fifth, CDP-diacylglycerol--glycerol-3-phosphate 3-phosphatidyltransferase synthesizes phosphatidylglycerophosphate (PGP). Sixth, phosphatidylglycerophosphatase and protein-tyrosine phosphatase dephosphorylates PGP to form phosphatidylglycerol (PG). Last, cardiolipin synthase catalyzes the synthesis of cardiolipin by transferring a phosphatidyl group from a second CDP-diacylglycerol to PG. It requires a divalent metal cation cofactor.

Reactions among these elements:
1. Dihydroxyacetone phosphate + NADH => Glycerol 3-phosphate + NAD; enzyme: Glycerol-3-phosphate dehydrogenase [NAD(+)], cytoplasmic (GPD1)
2. Decanoyl-CoA + Glycerol 3-phosphate => Coenzyme A + LysoPA(10:0/0:0); enzyme: Glycerol-3-phosphate acyltransferase (GPAM), glycerol-3-phosphate acyltransferase
3. LysoPA(10:0/0:0) + Tetradecanoyl-CoA  => Coenzyme A + PA(10:0/14:0); enzyme: 1-Acyl-sn-glycerol-3-phosphate acyltransferase epsilon

Proteins:
Glycerol-3-phosphate dehydrogenase [NAD(+)], cytoplasmic (GPD1, P21695); 1-Acyl-sn-glycerol-3-phosphate acyltransferase epsilon (AGPAT5, Q9NUQ2); Phosphatidate cytidylyltransferase 2 (CDS2, O95674); CDP-diacylglycerol--glycerol-3-phosphate 3-phosphatidyltransferase, mitochondrial (PGS1, Q32NB8); Phosphatidylglycerophosphatase and protein-tyrosine phosphatase 1 (PTPMT1, Q8WUK0); Cardiolipin synthase (CRLS1, Q9UJA2); Glycerol-3-phosphate acyltransferase

Genes in the diagram:
GPAM

Metabolites:
CDP-DG(10:0/14:0); CDP-DG(i-15:0/i-22:0); Coenzyme A; Cytidine monophosphate; Cytidine triphosphate; Decanoyl-CoA; Dihydroxyacetone phosphate; Glycerol 3-phosphate; Hydrogen Ion; LysoPA(10:0/0:0); NAD; NADH; PA(10:0/14:0); PG(16:0/16:0); PGP(10:0/14:0); Phosphate; Pyrophosphate; Tetradecanoyl-CoA ; Water

References:
PMID 16678169, PMID 21173190, PMID 22409430, PMID 16460752, PMID 24549054, PMID 7772607, PMID 14702039, PMID 17974005